glycolysis II (from fructose 6-phosphate) in Fusobacterium mortiferum ATCC 9817
Subsystem of Generated by homology with MetaCyc database (JunGeng/Microbiota-D3), a genome-scale metabolic model of Fusobacterium mortiferum ATCC 9817. It holds 8 reactions and 8 genes.

- D-glyceraldehyde 3-phosphate + NAD+ + phosphate <=> 3-phospho-D-glyceroyl-phosphate + NADH + H+ in the system. glyceraldehyde-3-phosphate dehydrogenase;NAD-dependent glyceraldehyde-3-phosphate dehydrogenase;NAD+-dependent glyceraldehyde-3-phosphate dehydrogenase;glyceraldehyde 3-phosphate dehydrogenase (EC 1.2.1.12), encoded by gap.
- ATP + 3-phospho-D-glycerate <=> ADP + 3-phospho-D-glyceroyl-phosphate in the system. phosphoglycerate kinase;3-phosphoglycerate kinase (EC 2.7.2.3), encoded by tpiA or C4N19_RS02470.
- 2-phospho-D-glycerate <=> 3-phospho-D-glycerate in the system. 2,3-bisphosphoglycerate-independent phosphoglycerate mutase;2,3-bisphosphoglycerate-dependent phosphoglycerate mutase;cofactor-independent phosphoglycerate mutase (EC 5.4.2.12), encoded by WP_040493540.1.
- 2-phospho-D-glycerate <=> phosphoenolpyruvate + H2O in the system. enolase;phosphoglycerate enolase;phosphopyruvate hydratase (EC 4.2.1.11), encoded by eno.
- ADP + phosphoenolpyruvate + H+ => ATP + pyruvate in the system. pyruvate kinase (EC 2.7.1.40), encoded by pykF.
- D-glyceraldehyde 3-phosphate <=> glycerone phosphate in the system. triose phosphate isomerase;D-glyceraldehyde-3-phosphate aldose-ketose-isomerase;triosephosphate isomerase;triose-phosphate isomerase (EC 5.3.1.1), encoded by tpiA.
- beta-D-fructose 1,6-bisphosphate + H2O => beta-D-fructofuranose 6-phosphate + phosphate in the system. fructose-1,6-bisphosphatase;fructose 1,6-bisphosphatase;fructose-1,6-biphosphate phosphatase (EC 3.1.3.11), encoded by glpX.
- ATP + beta-D-fructofuranose 6-phosphate => ADP + beta-D-fructose 1,6-bisphosphate + H+ in the system. 6-phosphofructokinase;6-phosphofructose kinase (EC 2.7.1.11), encoded by pfkA.

Genes: gap, glpX, pfkA, WP_040493540.1, eno, tpiA, C4N19_RS02470, pykF